phenylacetate degradation I (aerobic) in an organism that the file does not name
Subsystem of halo_metacycmodel_50 (Halo-GEM), a genome-scale metabolic model of an organism that the file does not name. It holds 9 reactions and 11 genes.

1. 3-hydroxyadipyl-CoA dehydrogenase (RXN0-2044), EC 1.1.1.35
   (3S)-hydroxyadipyl-CoA + NAD+ <-> 3-oxoadipyl-CoA + NADH + H+  (system)
   Genes: g1630
   Evidence: PMID 20660314

2. beta-ketoadipyl-CoA thiolase;3-oxoadipyl-CoA thiolase;beta-ketoadipyl CoA thiolase;succinyl-CoA:acetyl-CoA C-succinyltransferase (RXN-3641), EC 2.3.1.174
   3-oxoadipyl-CoA + coenzyme A -> acetyl-CoA + succinyl-CoA  (system)
   Genes: g1632

3. 2,3-dehydroadipyl-CoA hydratase (RXN-2425), EC 4.2.1.17
   (3S)-hydroxyadipyl-CoA <-> trans-2,3-dehydroadipyl-coA + H2O  (system)
   Genes: g1628

4. phenylacetate-CoA ligase;phenylacetyl-CoA ligase (RXN-10819), EC 6.2.1.30
   ATP + coenzyme A + phenylacetate -> AMP + phenylacetyl-CoA + diphosphate  (system)
   Genes: g1633

5. phenylacetyl-CoA 1,2-epoxidase;ring 1,2-phenylacetyl-CoA epoxidase (RXN0-2042), EC 1.14.13.149
   phenylacetyl-CoA + NADPH + oxygen + H+ -> 2-(1,2-epoxy-1,2-dihydrophenyl)acetyl-CoA + NADP+ + H2O  (system)
   Genes: g1634 or g1635 or g1636 or g1638

6. 1,2-epoxyphenylacetyl-CoA isomerase (RXN0-6510), EC 5.3.3.18
   2-(1,2-epoxy-1,2-dihydrophenyl)acetyl-CoA <-> 2-oxepin-2(3H)-ylideneacetyl-CoA  (system)
   Genes: g1629

7. oxepin-CoA hydrolase (RXNMETA-12671), EC 3.3.2.12
   2-oxepin-2(3H)-ylideneacetyl-CoA + H2O -> 3-oxo-5,6-didehydrosuberyl-CoA semialdehyde  (system)
   Genes: g1639 or g1640

8. 3-oxo-5,6-dehydrosuberyl-CoA semialdehyde dehydrogenase (RXNMETA-12672), EC 1.2.1.91
   3-oxo-5,6-didehydrosuberyl-CoA semialdehyde + NADP+ + H2O -> 3-oxo-5,6-didehydrosuberyl-CoA + NADPH + 2 H+  (system)
   Genes: g1639 or g1640

9. 3-oxo-5,6-dehydrosuberyl-CoA thiolase;3-oxoacyl CoA thiolase;3-ketoacyl-CoA thiolase, peroxisomal (RXN0-6512), EC 2.3.1.223
   coenzyme A + 3-oxo-5,6-didehydrosuberyl-CoA -> acetyl-CoA + trans-2,3-dehydroadipyl-coA  (system)
   Genes: g1632
   Evidence: PMID 20660314

Genes: g1632, g1629, g1630, g1634, g1635, g1636, g1638, g1628, g1633, g1639, g1640